Phenylalanine, tyrosine and tryptophan biosynthesis in an organism or community that the file does not name
Subsystem of TBepi2057_SEED_model (celawson87/reverseEcology), a genome-scale metabolic model of an organism or community that the file does not name. It holds 14 reactions and 13 genes.
The model file names no subsystems; reactions are grouped by the subsystem or pathway that their identifiers have in BiGG, VMH, KEGG or MetaCyc, so a group may be only a fragment of its pathway.

1. Phosphoenolpyruvate:D-erythrose-4-phosphate (rxn01332_c0), EC 2.5.1.54
   D-Erythrose4-phosphate + H2O + Phosphoenolpyruvate → DAHP + H+ + Phosphate  (cytosol_0)
   Genes: unknown genes and kb|g.261663.CDS.292

2. 2-Dehydro-3-deoxy-D-arabino-heptonate 7-phosphate phosphate-lyase (rxn02212_c0), EC 4.6.1.3
   DAHP → H+ + 5-Dehydroquinate + Phosphate  (cytosol_0)
   Genes: kb|g.261663.CDS.608

3. 3-Dehydroquinate hydro-lyase (rxn02213_c0), EC 4.2.1.10
   5-Dehydroquinate → H2O + 3-Dehydroshikimate  (cytosol_0)
   Genes: kb|g.261663.CDS.609

4. Shikimate:NADP+ 5-oxidoreductase (rxn01740_c0), EC 1.1.1.25
   NADP + Shikimate ⇌ H+ + 3-Dehydroshikimate + NADPH  (cytosol_0)
   Genes: kb|g.261663.CDS.604

5. L-arogenate:NAD+ oxidoreductase (rxn00525_c0), EC 1.3.1.79
   Pretyrosine + NAD → CO2 + NADH + L-Tyrosine  (cytosol_0)
   Genes: kb|g.261663.CDS.231

6. 1-(2-Carboxyphenylamino)-1-deoxy-D-ribulose-5-phosphate (rxn02507_c0), EC 4.1.1.48
   H+ + 1-(2-carboxyphenylamino)-1-deoxyribulose 5-phosphate → Indoleglycerol phosphate + H2O + CO2  (cytosol_0)
   Genes: kb|g.261663.CDS.256

7. (1S,2R)-1-C-(indol-3-yl)glycerol 3-phosphate (rxn01682_c0), EC 4.2.1.20
   Indoleglycerol phosphate ⇌ Glyceraldehyde3-phosphate + indol  (cytosol_0)
   Genes: kb|g.261663.CDS.258 and kb|g.261663.CDS.257

8. L-Serine hydro-lyase (adding indoleglycerol-phosphate) (rxn00474_c0), EC 4.2.1.20
   indol + L-Serine → L-Tryptophan + H2O  (cytosol_0)
   Genes: kb|g.261663.CDS.258 and kb|g.261663.CDS.257

9. L-arogenate:NAD+ oxidoreductase (rxn00526_c0), EC 1.3.1.79
   NADP + Pretyrosine → CO2 + L-Tyrosine + NADPH  (cytosol_0)
   Genes: kb|g.261663.CDS.231

10. Phosphoenolpyruvate:3-phosphoshikimate (rxn02476_c0), EC 2.5.1.19
   3-phosphoshikimate + Phosphoenolpyruvate ⇌ 5-O--1-Carboxyvinyl-3-phosphoshikimate + H+ + Phosphate  (cytosol_0)
   Genes: kb|g.261663.CDS.516

11. 5-O-(1-Carboxyvinyl)-3-phosphoshikimate phosphate-lyase (rxn01255_c0), EC 4.2.3.5
   5-O--1-Carboxyvinyl-3-phosphoshikimate → H+ + Phosphate + Chorismate  (cytosol_0)
   Genes: kb|g.261663.CDS.606

12. Chorismate pyruvate-lyase (amino-accepting) (rxn00726_c0), EC 4.1.3.27
   NH3 + Chorismate → H+ + Pyruvate + H2O + Anthranilate  (cytosol_0)
   Genes: kb|g.261663.CDS.913 and kb|g.261663.CDS.254

13. N-(5-Phospho-D-ribosyl)anthranilate:pyrophosphate (rxn00791_c0), EC 2.4.2.18
   Anthranilate + PRPP → N-5-phosphoribosyl-anthranilate + PPi  (cytosol_0)
   Genes: kb|g.261663.CDS.847

14. Chorismate pyruvate-lyase (amino-accepting) (rxn00727_c0), EC 4.1.3.27
   L-Glutamine + Chorismate → H+ + Pyruvate + L-Glutamate + Anthranilate  (cytosol_0)
   Genes: kb|g.261663.CDS.913 and kb|g.261663.CDS.254